mutant_rpe (IdunBurgos/SteadierCom-Case-Studies): Murein Biosynthesis
Organism: an organism or community that the file does not name
15 reactions and 19 genes.
The model file names no subsystems; reactions are grouped by the subsystem or pathway that their identifiers have in BiGG, VMH, KEGG or MetaCyc, so a group may be only a fragment of its pathway.

reaction | equation | compartment | EC | gene rule | PMID
Murein polymerizing transglycosylase | 2 Undecaprenyl-diphospho-N-acetylmuramoyl-(N-acetylglucosamine)-L-ala-D-glu-meso-2,6-diaminopimeloyl-D-ala-D-ala [cytosol] => 2 H+ [cytosol] + Two linked disacharide pentapeptide murein units (uncrosslinked, middle of chain) [periplasm] + 2 Undecaprenyl diphosphate [cytosol] | several | - | (murJ and ftsW and mtgA) or (mrcA and murJ and ftsW) or (pbpC and murJ and ftsW) or (mrcB and murJ and ftsW) | -
Murein polymerizing transglycosylase 2 (three linked units) | Two linked disacharide pentapeptide murein units (uncrosslinked, middle of chain) [periplasm] + Undecaprenyl-diphospho-N-acetylmuramoyl-(N-acetylglucosamine)-L-ala-D-glu-meso-2,6-diaminopimeloyl-D-ala-D-ala [cytosol] => H+ [cytosol] + Three linked disacharide pentapeptide murein units (uncrosslinked, middle of chain) [periplasm] + Undecaprenyl diphosphate [cytosol] | several | - | (mrcB and murJ and ftsW) or (murJ and ftsW and mtgA) or (mrcA and murJ and ftsW) or (pbpC and murJ and ftsW) | -
Murein crosslinking transpeptidase 1A:(A2pm->D-ala) (periplasm) | Three linked disacharide pentapeptide murein units (uncrosslinked, middle of chain) => 2 D-Alanine + Three disacharide linked murein units (pentapeptide crosslinked tetrapeptide (A2pm->D-ala) tetrapeptide corsslinked tetrapeptide (A2pm->D-ala)) (middle of chain) | periplasm | - | (mrdA and ftsI and mrcA) or (mrdA and ftsI and mrcB) | -
Murein D,D-carboxypeptidase (murein5px4px4p) (periplasm) | H2O + Three disacharide linked murein units (pentapeptide crosslinked tetrapeptide (A2pm->D-ala) tetrapeptide corsslinked tetrapeptide (A2pm->D-ala)) (middle of chain) => D-Alanine + Three disacharide linked murein units (tetrapeptide crosslinked tetrapeptide (A2pm->D-ala) & tetrapeptide corsslinked tetrapeptide (A2pm->D-ala)) (middle of chain) | periplasm | 3.4.16.4 | dacA or dacB or dacC or dacD or yfeW or ampH | -
Murein crosslinking transpeptidase 1A:(A2pm->D-ala) (periplasm) | Two linked disacharide pentapeptide murein units (uncrosslinked, middle of chain) => D-Alanine + Two disacharide linked murein units, pentapeptide crosslinked tetrapeptide (A2pm->D-ala) (middle of chain) | periplasm | - | (mrdA and ftsI and mrcA) or (mrdA and ftsI and mrcB) | -
Murein D,D-carboxypeptidase (murein5px4p) (periplasm) | H2O + Two disacharide linked murein units, pentapeptide crosslinked tetrapeptide (A2pm->D-ala) (middle of chain) => D-Alanine + Two disacharide linked murein units, tetrapeptide corsslinked tetrapeptide (A2pm->D-ala) (middle of chain) | periplasm | 3.4.16.4 | dacA or dacB or dacC or dacD or ampH or yfeW | -
Murein L,D-carboxypeptidase (murein5px4p) (periplasm) | H2O + Two disacharide linked murein units, pentapeptide crosslinked tetrapeptide (A2pm->D-ala) (middle of chain) => D-Alanyl-D-alanine + Two disacharide linked murein units, tripeptide crosslinked tetrapeptide (A2pm->D-ala) (middle of chain) | periplasm | 3.4.17.13 | ldtD or ldtA or ldtC or ldtE or ldtB | -
Murein crosslinking transpeptidase 1B:(A2pm->A2pm) (periplasm) | Two linked disacharide pentapeptide murein units (uncrosslinked, middle of chain) => D-Alanyl-D-alanine + Two disacharide linked murein units, pentapeptide corsslinked tripeptide (A2pm->A2pm) (middle of chain) | periplasm | - | ldtE or ldtD | -
Murein L,D-carboxypeptidase (murein5px3p) (periplasm) | H2O + Two disacharide linked murein units, pentapeptide corsslinked tripeptide (A2pm->A2pm) (middle of chain) => D-Alanyl-D-alanine + Two disacharide linked murein units, tripeptide crosslinked tripeptide (A2pm->A2pm) (middle of chain) | periplasm | 3.4.17.13 | ldtD or ldtA or ldtC or ldtE or ldtB | -
Murein D,D-carboxypeptidase (murein5p5p) (periplasm) | H2O + Two linked disacharide pentapeptide murein units (uncrosslinked, middle of chain) => D-Alanine + Two linked disacharide pentapeptide and tetrapeptide murein units (uncrosslinked, middle of chain) | periplasm | 3.4.16.4 | dacA or dacB or dacC or dacD or yfeW or ampH | -
Murein D,D-carboxypeptidase (murein5p4p) (periplasm) | H2O + Two linked disacharide pentapeptide and tetrapeptide murein units (uncrosslinked, middle of chain) => D-Alanine + Two linked disacharide tetrapeptide murein units (uncrosslinked, middle of chain) | periplasm | 3.4.16.4 | dacA or dacB or dacC or dacD or yfeW or ampH | -
Murein L,D-carboxypeptidase (murein4p4p) (periplasm) | H2O + Two linked disacharide tetrapeptide murein units (uncrosslinked, middle of chain) => D-Alanine + Two linked disacharide tetrapeptide and tripeptide murein units (uncrosslinked, middle of chain) | periplasm | 3.4.17.13 | ldtD or ldtA or ldtC or ldtE or ldtB | -
Murein L,D-carboxypeptidase (murein4p3p) (periplasm) | H2O + Two linked disacharide tetrapeptide and tripeptide murein units (uncrosslinked, middle of chain) => D-Alanine + Two linked disacharide tripeptide murein units (uncrosslinked, middle of chain) | periplasm | 3.4.17.13 | ldtC or ldtB or ldtA or ldtE or ldtD | -
Murein L,D-carboxypeptidase (murein5p5p) (periplasm) | H2O + Two linked disacharide pentapeptide murein units (uncrosslinked, middle of chain) => D-Alanyl-D-alanine + Two linked disacharide pentapeptide and tripeptide murein units (uncrosslinked, middle of chain) | periplasm | 3.4.17.13 | ldtC or ldtE or ldtB or ldtD or ldtA | -
Murein D,D-carboxypeptidase (murein5p3p) (periplasm) | H2O + Two linked disacharide pentapeptide and tripeptide murein units (uncrosslinked, middle of chain) => D-Alanine + Two linked disacharide tetrapeptide and tripeptide murein units (uncrosslinked, middle of chain) | periplasm | 3.4.16.4 | dacA or dacB or dacC or dacD or yfeW or ampH | -

Genes: dacA, dacB, dacC, dacD, ampH, yfeW, murJ, ftsW, mtgA, mrcA, pbpC, mrcB, mrdA, ftsI, ldtE, ldtD, ldtC, ldtB, ldtA